Fatty acid biosynthesis in Fusarium vanettenii
Subsystem of Fusarium_vanettenii_77-13-4_GCF_000151355.1-O--120.1550486941573 (zoey-rw/soil_microbe_GEMs), a genome-scale metabolic model of Fusarium vanettenii. It holds 4 reactions and 1 gene.
The model file names no subsystems; reactions are grouped by the subsystem or pathway that their identifiers have in BiGG, VMH, KEGG or MetaCyc, so a group may be only a fragment of its pathway.

1. [acyl-carrier-protein] S-acyltransferase (2.3.1.38|2.3.1.39), EC 2.3.1.85, 2.3.1.86, 2.3.1.-
   dodecanoyl-[acp] + coenzyme A(4-) <=> holo-[acp] + dodecanoyl-CoA  (mitochondrion)
   Genes: XP_003039864.1

2. [acyl-carrier-protein] S-acyltransferase (2.3.1.38|2.3.1.39), EC 2.3.1.85, 2.3.1.86, 2.3.1.-
   dodecanoyl-[acp] + coenzyme A(4-) <=> holo-[acp] + dodecanoyl-CoA  (cytosol)
   Genes: XP_003039864.1

3. [acyl-carrier-protein] S-acyltransferase (2.3.1.38|2.3.1.39), EC 2.3.1.85, 2.3.1.86, 2.3.1.-
   octanoyl-[acp] + coenzyme A(4-) <=> holo-[acp] + octanoyl-CoA(4-)  (cytosol)
   Genes: XP_003039864.1

4. Malonyl-CoA:[acyl-carrier-protein] S-malonyltransferase (2.3.1.39|2.3.1.85|2.3.1.86|2.3.1.-)
   holo-[acp] + malonyl-CoA(5-) <=> coenzyme A(4-) + malonyl-[acp]  (cytosol)
   Genes: XP_003039864.1